C_beijerinckii_791 (DriesClose/Validation-PaRMMoSaHN): anteiso-branched-chain fatty acid biosynthesis
Organism: an organism or community that the file does not name
71 reactions and 14 genes.

reaction | equation | compartment | EC | gene rule | PMID
rxn00806_c0: L-Leucine:2-oxoglutarate aminotransferase | 2-Oxoglutarate + L-Leucine <-> L-Glutamate + 4MOP | cytosol | 2.6.1.42 | HFBJIN_05660 | -
rxn00903_c0: L-Valine:2-oxoglutarate aminotransferase | 2-Oxoglutarate + L-Valine <-> L-Glutamate + 3-Methyl-2-oxobutanoate | cytosol | 2.6.1.42 | HFBJIN_05660 | -
rxn01575_c0: L-Isoleucine:2-oxoglutarate aminotransferase | 2-Oxoglutarate + L-Isoleucine <-> L-Glutamate + 3MOP | cytosol | 2.6.1.42 | HFBJIN_05660 | -
rxn02269_c0: (S)-3-methyl-2-oxopentanoate:NAD+ 2-oxidoreductase (CoA-methylbutanoylating) | NAD + CoA + 3MOP -> CO2 + NADH + 2-Methylbutyryl-CoA | cytosol | 1.2.1.25 | - | -
rxn00899_c0: 3-methyl-2-oxobutanoate:NAD+ oxidoreductase (CoA-mehtylpropanoylating) | NAD + CoA + 3-Methyl-2-oxobutanoate -> CO2 + NADH + Isobutyryl-CoA | cytosol | 1.2.1.25 | - | -
rxn01207_c0: 4-methyl-2-oxopentanoate:NAD+ oxidoreductase (CoA-mehtylpropanoylating) | NAD + CoA + 4MOP -> CO2 + NADH + Isovaleryl-CoA | cytosol | 1.2.1.25 | - | -
rxn05324_c0: Dodecanoyl-[acyl-carrier protein]:malonyl-CoA C-acyltransferase(decarboxylating, oxoacyl- and enoyl-reducing) | H+ + NADH + (2E)-Dodecenoyl-[acp] -> NAD + Dodecanoyl-ACP | cytosol | 1.3.1.9 | HFBJIN_10850 or HFBJIN_10905 | -
rxn05345_c0: dodecanoyl-[acyl-carrier-protein]:malonyl-[acyl-carrier-protein] C-acyltransferase (decarboxylating) | H+ + Dodecanoyl-ACP + Malonyl-acyl-carrierprotein- -> CO2 + 3-oxotetradecanoyl-acp + ACP | cytosol | 2.3.1.179, 2.3.1.41 | HFBJIN_05810 or HFBJIN_05830 or HFBJIN_10905 or HFBJIN_20365 | -
rxn05342_c0: (3R)-3-Hydroxytetradecanoyl-[acyl-carrier-protein]:NADP+ oxidoreductase | NADP + HMA <-> H+ + NADPH + 3-oxotetradecanoyl-acp | cytosol | 2.3.1.86 | HFBJIN_10905 or HFBJIN_12485 or HFBJIN_17465 or HFBJIN_19930 | -
rxn06556_c0: Dodecanoyl-[acyl-carrier-protein] hydrolase | H2O + Dodecanoyl-ACP -> H+ + ACP + ddca | cytosol | 3.1.2.21 | HFBJIN_03300 or HFBJIN_07820 or HFBJIN_24465 | -
rxn05329_c0: (3R)-3-Hydroxybutanoyl-[acyl-carrier-protein] hydro-lyase | (R)-3-Hydroxybutanoyl-[acyl-carrier protein] -> H2O + But-2-enoyl-[acyl-carrier protein] | cytosol | 4.2.1.59, 4.2.1.58, 4.2.1.60, 4.2.1.61 | HFBJIN_05840 | -
rxn05322_c0: Butyryl-[acyl-carrier protein]:malonyl-CoA C-acyltransferase(decarboxylating, oxoacyl- and enoyl-reducing) | H+ + NADH + But-2-enoyl-[acyl-carrier protein] -> NAD + Butyryl-ACP | cytosol | 1.3.1.9 | HFBJIN_10850 or HFBJIN_10905 | -
rxn05346_c0: butyryl-[acyl-carrier protein]:malonyl-[acyl-carrier-protein] C-acyltransferase (decarboxylating) | H+ + Butyryl-ACP + Malonyl-acyl-carrierprotein- -> CO2 + 3-Oxohexanoyl-[acp] + ACP | cytosol | 2.3.1.179, 2.3.1.41 | HFBJIN_05810 or HFBJIN_05830 or HFBJIN_10905 or HFBJIN_20365 | -
rxn05337_c0: (3R)-3-Hydroxyhexanoyl-[acyl-carrier-protein]:NADP+ oxidoreductase | NADP + D-3-Hydroxyhexanoyl-[acp] <-> H+ + NADPH + 3-Oxohexanoyl-[acp] | cytosol | 2.3.1.86 | HFBJIN_10905 or HFBJIN_12485 or HFBJIN_17465 or HFBJIN_19930 | -
rxn05353_c0: Butyryl-[acyl-carrier protein]:malonyl-CoA C-acyltransferase(decarboxylating, oxoacyl- and enoyl-reducing and thioester-hydrolysing) | H+ + NADPH + But-2-enoyl-[acyl-carrier protein] -> NADP + Butyryl-ACP | cytosol | 1.3.1.104, 1.3.1.10 | HFBJIN_05825 or HFBJIN_19930 | -
rxn07981_c0: 3-hydroxyacyl-[acyl-carrier-protein] dehydratase (n-C4:0) | (R)-3-Hydroxyacyl-[acyl-carrier protein] <-> H2O + But-2-enoyl-[acyl-carrier protein] | cytosol | 4.2.1.59, 4.2.1.58, 4.2.1.60, 4.2.1.61 | HFBJIN_05840 | -
rxn05330_c0: (3R)-3-Hydroxybutanoyl-[acyl-carrier-protein] hydro-lyase | D-3-Hydroxyhexanoyl-[acp] <-> H2O + (2E)-Hexenoyl-[acp] | cytosol | 2.3.1.86 | HFBJIN_05840 or HFBJIN_10905 | -
rxn05326_c0: Hexanoyl-[acyl-carrier protein]:malonyl-CoA C-acyltransferase(decarboxylating, oxoacyl- and enoyl-reducing) | H+ + NADH + (2E)-Hexenoyl-[acp] -> NAD + Hexanoyl-ACP | cytosol | 1.3.1.9 | HFBJIN_10850 or HFBJIN_10905 | -
rxn05350_c0: hexanoyl-[acyl-carrier protein]:malonyl-[acyl-carrier-protein] C-acyltransferase (decarboxylating) | H+ + Hexanoyl-ACP + Malonyl-acyl-carrierprotein- -> CO2 + 3-oxooctanoyl-acp + ACP | cytosol | 2.3.1.179, 2.3.1.41 | HFBJIN_05810 or HFBJIN_05830 or HFBJIN_10905 or HFBJIN_20365 | -
rxn05341_c0: (3R)-3-Hydroxyoctanoyl-[acyl-carrier-protein]:NADP+ oxidoreductase | NADP + (R)-3-Hydroxyoctanoyl-[acyl-carrier protein] <-> H+ + NADPH + 3-oxooctanoyl-acp | cytosol | 2.3.1.86 | HFBJIN_10905 or HFBJIN_12485 or HFBJIN_17465 or HFBJIN_19930 | -
rxn05357_c0: Hexanoyl-[acyl-carrier protein]:oxoacyl- and enoyl-reducing and thioester-hydrolysing) | H+ + NADPH + (2E)-Hexenoyl-[acp] -> NADP + Hexanoyl-ACP | cytosol | 2.3.1.86, 2.3.1.85 | HFBJIN_05825 or HFBJIN_10905 or HFBJIN_19930 | -
rxn05332_c0: (3R)-3-Hydroxypalmitoyl-[acyl-carrier-protein] hydro-lyase | R-3-hydroxypalmitoyl-acyl-carrierprotein- <-> H2O + (2E)-Hexadecenoyl-[acp] | cytosol | 2.3.1.86 | HFBJIN_05840 or HFBJIN_10905 | -
rxn05328_c0: Hexadecanoyl-[acyl-carrier protein]:malonyl-CoA C-acyltransferase(decarboxylating, oxoacyl- and enoyl-reducing) | H+ + NADH + (2E)-Hexadecenoyl-[acp] -> NAD + hexadecanoyl-acp | cytosol | 1.3.1.9 | HFBJIN_10850 or HFBJIN_10905 | -
rxn05354_c0: Hexadecanoyl-[acyl-carrier protein:malonyl-CoA C-acyltransferase(decarboxylating, oxoacyl- and enoyl-reducing and thioester-hydrolysing) | H+ + NADPH + (2E)-Hexadecenoyl-[acp] -> NADP + hexadecanoyl-acp | cytosol | 2.3.1.86, 2.3.1.85 | HFBJIN_05825 or HFBJIN_10905 or HFBJIN_19930 | -
rxn08392_c0: trans hexadecenoyl-[acp] reductase | H+ + NADH + (2E)-Hexadecenoyl-[acp] -> NAD + Palmitoyl-ACP | cytosol | 1.3.1.9 | HFBJIN_10850 | -
rxn08393_c0: trans hexadecenoyl-[acp] reductase (NADPH, B-specific) | H+ + NADPH + (2E)-Hexadecenoyl-[acp] <-> NADP + Palmitoyl-ACP | cytosol | 1.3.1.10, 1.3.1.104, 1.3.1.39 | HFBJIN_05825 or HFBJIN_19930 | -
rxn05334_c0: (3R)-3-Hydroxybutanoyl-[acyl-carrier-protein] hydro-lyase | (R)-3-Hydroxyoctanoyl-[acyl-carrier protein] -> H2O + (2E)-Octenoyl-[acp] | cytosol | 2.3.1.86 | HFBJIN_05840 or HFBJIN_10905 | -
rxn05325_c0: Octanoyl-[acyl-carrier protein]:malonyl-CoA C-acyltransferase(decarboxylating, oxoacyl- and enoyl-reducing) | H+ + NADH + (2E)-Octenoyl-[acp] -> NAD + Octanoyl-ACP | cytosol | 1.3.1.9 | HFBJIN_10850 or HFBJIN_10905 | -
rxn05343_c0: Octanoyl-[acyl-carrier protein]:malonyl-[acyl-carrier-protein] C-acyltransferase (decarboxylating) | H+ + Octanoyl-ACP + Malonyl-acyl-carrierprotein- -> CO2 + 3-oxodecanoyl-acp + ACP | cytosol | 2.3.1.179, 2.3.1.41 | HFBJIN_05810 or HFBJIN_05830 or HFBJIN_10905 or HFBJIN_20365 | -
rxn05338_c0: (3R)-3-Hydroxydecanoyl-[acyl-carrier-protein]:NADP+ oxidoreductase | H+ + NADPH + 3-oxodecanoyl-acp -> NADP + (R)-3-Hydroxydecanoyl-[acyl-carrier protein] | cytosol | 2.3.1.86 | HFBJIN_10905 or HFBJIN_12485 or HFBJIN_17465 or HFBJIN_19930 | -
rxn05333_c0: (3R)-3-Hydroxybutanoyl-[acyl-carrier-protein] hydro-lyase | (R)-3-Hydroxydecanoyl-[acyl-carrier protein] <-> H2O + (2E)-Decenoyl-[acp] | cytosol | 2.3.1.86 | HFBJIN_05840 or HFBJIN_10905 | -
rxn05327_c0: Decanoyl-[acyl-carrier protein]:malonyl-CoA C-acyltransferase(decarboxylating, oxoacyl- and enoyl-reducing) | H+ + NADH + (2E)-Decenoyl-[acp] -> NAD + Decanoyl-ACP | cytosol | 1.3.1.9 | HFBJIN_10850 or HFBJIN_10905 | -
rxn05348_c0: Decanoyl-[acyl-carrier protein]:malonyl-[acyl-carrier-protein] C-acyltransferase (decarboxylating) | H+ + Decanoyl-ACP + Malonyl-acyl-carrierprotein- -> CO2 + 3-oxododecanoyl-acp + ACP | cytosol | 2.3.1.179, 2.3.1.41 | HFBJIN_05810 or HFBJIN_05830 or HFBJIN_10905 or HFBJIN_20365 | -
rxn05340_c0: (3R)-3-Hydroxydodecanoyl-[acyl-carrier-protein]:NADP+ oxidoreductase | NADP + D-3-Hydroxydodecanoyl-[acp] <-> H+ + NADPH + 3-oxododecanoyl-acp | cytosol | 2.3.1.86 | HFBJIN_10905 or HFBJIN_12485 or HFBJIN_17465 or HFBJIN_19930 | -
rxn08433_c0: fatty-acyl-ACP hydrolase | H2O + Decanoyl-ACP -> H+ + ACP + Decanoate | cytosol | 3.1.2.14 | - | -
rxn05356_c0: Decanoyl-[acyl-carrier protein]:malonyl-CoA C-acyltransferase(decarboxylating, oxoacyl- and enoyl-reducing and thioester-hydrolysing) | H+ + NADPH + (2E)-Decenoyl-[acp] -> NADP + Decanoyl-ACP | cytosol | 2.3.1.86, 2.3.1.85 | HFBJIN_05825 or HFBJIN_10905 or HFBJIN_19930 | -
rxn08438_c0: fatty-acyl-ACP hydrolase | H2O + Octanoyl-ACP -> H+ + ACP + octanoate | cytosol | 3.1.2.14 | - | -
rxn05352_c0: Octanoyl-[acyl-carrier protein]:malonyl-CoA C-acyltransferase(decarboxylating, oxoacyl- and enoyl-reducing and thioester-hydrolysing) | H+ + NADPH + (2E)-Octenoyl-[acp] -> NADP + Octanoyl-ACP | cytosol | 2.3.1.86, 2.3.1.85 | HFBJIN_05825 or HFBJIN_10905 or HFBJIN_19930 | -
rxn05335_c0: (3R)-3-Hydroxypalmitoyl-[acyl-carrier-protein] hydro-lyase | HMA <-> H2O + (2E)-Tetradecenoyl-[acp] | cytosol | 2.3.1.86 | HFBJIN_05840 or HFBJIN_10905 | -
rxn05323_c0: Tetradecanoyl-[acyl-carrier protein]:malonyl-CoA C-acyltransferase(decarboxylating, oxoacyl- and enoyl-reducing) | H+ + NADH + (2E)-Tetradecenoyl-[acp] -> NAD + Myristoyl-ACP | cytosol | 1.3.1.9 | HFBJIN_10850 or HFBJIN_10905 | -
rxn05344_c0: Tetradecanoyl-[acyl-carrier protein]:malonyl-[acyl-carrier-protein] C-acyltransferase (decarboxylating) | H+ + Myristoyl-ACP + Malonyl-acyl-carrierprotein- -> CO2 + 3-oxohexadecanoyl-acp + ACP | cytosol | 2.3.1.179, 2.3.1.41 | HFBJIN_05810 or HFBJIN_05830 or HFBJIN_10905 or HFBJIN_20365 | -
rxn05336_c0: (3R)-3-Hydroxypalmitoyl-[acyl-carrier-protein]:NADP+ oxidoreductase | NADP + R-3-hydroxypalmitoyl-acyl-carrierprotein- <-> H+ + NADPH + 3-oxohexadecanoyl-acp | cytosol | 2.3.1.86 | HFBJIN_10905 or HFBJIN_12485 or HFBJIN_17465 or HFBJIN_19930 | -
rxn08434_c0: fatty-acyl-ACP hydrolase | H2O + Myristoyl-ACP -> H+ + ACP + Myristic acid | cytosol | 3.1.2.14 | - | -
rxn05351_c0: Tetradecanoyl-[acyl-carrier protein]:malonyl-CoA C-acyltransferase(decarboxylating, oxoacyl- and enoyl-reducing and thioester-hydrolysing) | H+ + NADPH + (2E)-Tetradecenoyl-[acp] -> NADP + Myristoyl-ACP | cytosol | 2.3.1.86, 2.3.1.85 | HFBJIN_05825 or HFBJIN_10905 or HFBJIN_19930 | -
rxn05339_c0: (3R)-3-Hydroxybutanoyl-[acyl-carrier protein]:NADP+ oxidoreductase | NADP + (R)-3-Hydroxybutanoyl-[acyl-carrier protein] <-> H+ + NADPH + Acetoacetyl-ACP | cytosol | 2.3.1.86 | HFBJIN_10905 or HFBJIN_12485 or HFBJIN_17465 or HFBJIN_19930 | -
rxn05347_c0: Acyl-[acyl-carrier-protein]:malonyl-[acyl-carrier-protein] C-acyltransferase (decarboxylating) | H+ + Malonyl-acyl-carrierprotein- + Acetyl-ACP -> CO2 + Acetoacetyl-ACP + ACP | cytosol | 2.3.1.179, 2.3.1.41 | HFBJIN_05810 or HFBJIN_05830 or HFBJIN_10905 or HFBJIN_20365 | -
rxn05355_c0: Dodecanoyl-[acyl-carrier protein]: malonyl-CoA C-acyltransferase(decarboxylating, oxoacyl- and enoyl-reducing and thioester-hydrolysing) | H+ + NADPH + (2E)-Dodecenoyl-[acp] -> NADP + Dodecanoyl-ACP | cytosol | 2.3.1.86, 2.3.1.85 | HFBJIN_05825 or HFBJIN_10905 or HFBJIN_19930 | -
rxn05994_c0: acyl-[acyl-carrier-protein]:NAD+ oxidoreductase | H+ + NADH + trans-2,3-Dehydroacyl-[acyl-carrier protein] -> NAD + Acyl-[acyl-carrier protein] | cytosol | 1.3.1.9 | HFBJIN_10850 | -
rxn05995_c0: Acyl-[acyl-carrier protein]:NADP+ oxidoreductase (A-specific) | H+ + NADPH + trans-2,3-Dehydroacyl-[acyl-carrier protein] -> NADP + Acyl-[acyl-carrier protein] | cytosol | 1.3.1.10, 1.3.1.104, 1.3.1.39 | HFBJIN_05825 or HFBJIN_19930 | -
rxn06698_c0: (3R)-3-Hydroxypalmitoyl-[acyl-carrier protein] hydro-lyase | R-3-hydroxypalmitoyl-acyl-carrierprotein- <-> H2O + 2-Hexadecenoyl-[acyl-carrier protein] | cytosol | 4.2.1.59, 4.2.1.58, 4.2.1.60, 4.2.1.61 | HFBJIN_05840 | -
rxn07579_c0: rxn07579 | H+ + NADH + (2E)-Octadecenoyl-[acp] -> NAD + Stearoyl-[acyl-carrier protein] | cytosol | 1.3.1.9 | HFBJIN_10850 | -
rxn34724_c0: RXN-9548 | H2O + Stearoyl-[acyl-carrier protein] -> H+ + ACP + ocdca | cytosol | 3.1.2.14 | - | -
rxn07987_c0: 3-oxoacyl-[acyl-carrier-protein] reductase (n-C12:1) | H+ + NADPH + 3-oxo-cis-dodec-5-enoyl-[acyl-carrier protein] <-> NADP + (R)-3-hydroxy-cis-dodec-5-enoyl-[acyl-carrier protein] | cytosol | 1.1.1.100 | HFBJIN_12485 or HFBJIN_17465 or HFBJIN_19930 | -
rxn07976_c0: 3-hydroxyacyl-[acyl-carrier-protein] dehydratase (n-C12:1) | (R)-3-hydroxy-cis-dodec-5-enoyl-[acyl-carrier protein] -> H2O + trans-3-cis-5-dodecenoyl-[acyl-carrier protein] | cytosol | 4.2.1.59, 4.2.1.58, 4.2.1.60, 4.2.1.61 | HFBJIN_05840 | -
rxn08386_c0: enoyl-[acyl-carrier-protein] reductase (NADH) (n-C12:1) | H+ + NADH + trans-3-cis-5-dodecenoyl-[acyl-carrier protein] <-> NAD + cis-dodec-5-enoyl-[acyl-carrier protein] | cytosol | 1.3.1.9 | HFBJIN_10850 | -
rxn08387_c0: enoyl-[acyl-carrier-protein] reductase (NADPH) (n-C12:1) | H+ + NADPH + trans-3-cis-5-dodecenoyl-[acyl-carrier protein] <-> NADP + cis-dodec-5-enoyl-[acyl-carrier protein] | cytosol | 1.3.1.104, 1.3.1.10 | HFBJIN_05825 or HFBJIN_19930 | -
rxn07989_c0: 3-oxoacyl-[acyl-carrier-protein] reductase (n-C14:1) | H+ + NADPH + 3-oxo-cis-myristol-7-eoyl-[acyl-carrier protein] <-> NADP + (R)-3-hydroxy-cis-myristol-7-eoyl-[acyl-carrier protein] | cytosol | 1.1.1.100 | HFBJIN_12485 or HFBJIN_17465 or HFBJIN_19930 | -
rxn07977_c0: 3-hydroxyacyl-[acyl-carrier-protein] dehydratase (n-C14:1) | (R)-3-hydroxy-cis-myristol-7-eoyl-[acyl-carrier protein] -> H2O + trans-3-cis-7-myristoleoyl-[acyl-carrier protein] | cytosol | 4.2.1.59, 4.2.1.58, 4.2.1.60, 4.2.1.61 | HFBJIN_05840 | -
rxn08390_c0: enoyl-[acyl-carrier-protein] reductase (NADH) (n-C14:1) | H+ + NADH + trans-3-cis-7-myristoleoyl-[acyl-carrier protein] <-> NAD + Tetradecenoyl-ACP | cytosol | 1.3.1.9 | HFBJIN_10850 | -
rxn08391_c0: enoyl-[acyl-carrier-protein] reductase (NADPH) (n-C14:1) | H+ + NADPH + trans-3-cis-7-myristoleoyl-[acyl-carrier protein] <-> NADP + Tetradecenoyl-ACP | cytosol | 1.3.1.104, 1.3.1.10 | HFBJIN_05825 or HFBJIN_19930 | -
rxn07991_c0: 3-oxoacyl-[acyl-carrier-protein] reductase (n-C16:1) | H+ + NADPH + 3-oxo-cis-palm-9-eoyl-[acyl-carrier protein] <-> NADP + (R)-3-hydroxy-cis-palm-9-eoyl-[acyl-carrier protein] | cytosol | 1.1.1.100 | HFBJIN_12485 or HFBJIN_17465 or HFBJIN_19930 | -
rxn07978_c0: 3-hydroxyacyl-[acyl-carrier-protein] dehydratase (n-C16:1) | (R)-3-hydroxy-cis-palm-9-eoyl-[acyl-carrier protein] -> H2O + trans-3-cis-9-palmitoleoyl-[acyl-carrier protein] | cytosol | 4.2.1.59, 4.2.1.58, 4.2.1.60, 4.2.1.61 | HFBJIN_05840 | -
rxn08394_c0: enoyl-[acyl-carrier-protein] reductase (NADH) (n-C16:1) | H+ + NADH + trans-3-cis-9-palmitoleoyl-[acyl-carrier protein] <-> NAD + Hexadecenoyl-ACP | cytosol | 1.3.1.9 | HFBJIN_10850 | -
rxn08395_c0: enoyl-[acyl-carrier-protein] reductase (NADPH) (n-C16:1) | H+ + NADPH + trans-3-cis-9-palmitoleoyl-[acyl-carrier protein] <-> NADP + Hexadecenoyl-ACP | cytosol | 1.3.1.104, 1.3.1.10 | HFBJIN_05825 or HFBJIN_19930 | -
rxn07992_c0: 3-oxoacyl-[acyl-carrier-protein] reductase (n-C18:0) | H+ + NADPH + 3-Oxooctadecanoyl-[acyl-carrier protein] <-> NADP + R-3-Hydroxyoctadecanoyl-acyl-carrierprotein- | cytosol | 1.1.1.100 | HFBJIN_12485 or HFBJIN_17465 or HFBJIN_19930 | -
rxn07979_c0: 3-hydroxyacyl-[acyl-carrier-protein] dehydratase (n-C18:0) | R-3-Hydroxyoctadecanoyl-acyl-carrierprotein- -> H2O + trans-octadec-2-enoyl-[acyl-carrier protein] | cytosol | 4.2.1.59, 4.2.1.58, 4.2.1.60, 4.2.1.61 | HFBJIN_05840 | -
rxn07993_c0: 3-oxoacyl-[acyl-carrier-protein] reductase (n-C18:1) | H+ + NADPH + 3-oxo-cis-vacc-11-enoyl-[acyl-carrier protein] <-> NADP + (R)-3-hydroxy-cis-vacc-11-enoyl-[acyl-carrier protein] | cytosol | 1.1.1.100 | HFBJIN_12485 or HFBJIN_17465 or HFBJIN_19930 | -
rxn07980_c0: 3-hydroxyacyl-[acyl-carrier-protein] dehydratase (n-C18:1) | (R)-3-hydroxy-cis-vacc-11-enoyl-[acyl-carrier protein] -> H2O + trans-3-cis-11-vacceoyl-[acyl-carrier protein] | cytosol | 4.2.1.59, 4.2.1.58, 4.2.1.60, 4.2.1.61 | HFBJIN_05840 | -
rxn08398_c0: enoyl-[acyl-carrier-protein] reductase (NADH) (n-C18:1) | H+ + NADH + trans-3-cis-11-vacceoyl-[acyl-carrier protein] <-> NAD + Octadecenoyl-ACP | cytosol | 1.3.1.9 | HFBJIN_10850 | -
rxn08399_c0: enoyl-[acyl-carrier-protein] reductase (NADPH) (n-C18:1) | H+ + NADPH + trans-3-cis-11-vacceoyl-[acyl-carrier protein] <-> NADP + Octadecenoyl-ACP | cytosol | 1.3.1.104, 1.3.1.10 | HFBJIN_05825 or HFBJIN_19930 | -
rxn09456_c0: fatty-acyl-ACP hydrolase | H2O + Octadecanoyl-ACP -> H+ + ACP + ocdca | cytosol | 3.1.2.14 | - | -